phosphate acquisition in an organism or community that the file does not name
Subsystem of ccme_p (ZOROLOLO/Chroococcidiopsis_GEM), a genome-scale metabolic model of an organism or community that the file does not name. It holds 5 reactions and 11 genes.

1. NADP+ 2'-phosphohydrolase (rxn00088_c0), EC 3.1.3.2, 3.1.3.1
   H2O + NADP => Phosphate + NAD  (cytosol)
   Genes: NZ_CP083761_1_133 or NZ_CP083761_1_4597 or NZ_CP083761_1_4716 or NZ_CP083761_1_5073 or NZ_CP083761_1_84

2. Riboflavin-5-phosphate phosphohydrolase (acid optimum) (rxn00391_c0), EC 3.1.3.2, 3.1.3.1
   H2O + FMN => Phosphate + Riboflavin  (cytosol)
   Genes: NZ_CP083761_1_133 or NZ_CP083761_1_4597 or NZ_CP083761_1_4716 or NZ_CP083761_1_5073 or NZ_CP083761_1_84

3. Glycerone phosphate phosphohydrolase (alkaline optimum) (rxn00743_c0), EC 3.1.3.1
   H2O + Glycerone-phosphate => Phosphate + Glycerone  (cytosol)
   Genes: NZ_CP083761_1_133 or NZ_CP083761_1_2742 or NZ_CP083761_1_4597 or NZ_CP083761_1_4650 or NZ_CP083761_1_4716 or NZ_CP083761_1_5073 or NZ_CP083761_1_5091 or NZ_CP083761_1_5143 or NZ_CP083761_1_5144 or NZ_CP083761_1_5145 or NZ_CP083761_1_84

4. thiamin monophosphate phosphohydrolase (rxn01539_c0), EC 3.1.3.1
   H2O + Thiamine phosphate => Phosphate + Thiamin  (cytosol)
   Genes: NZ_CP083761_1_133 or NZ_CP083761_1_2742 or NZ_CP083761_1_4597 or NZ_CP083761_1_4650 or NZ_CP083761_1_4716 or NZ_CP083761_1_5073 or NZ_CP083761_1_5091 or NZ_CP083761_1_5143 or NZ_CP083761_1_5144 or NZ_CP083761_1_5145 or NZ_CP083761_1_84

5. 4-Nitrophenyl phosphate phosphohydrolase (rxn02166_c0), EC 3.1.3.1
   H2O + 4-Nitrophenyl phosphate => Phosphate + PNP  (cytosol)
   Genes: NZ_CP083761_1_133 or NZ_CP083761_1_2742 or NZ_CP083761_1_4597 or NZ_CP083761_1_4650 or NZ_CP083761_1_4716 or NZ_CP083761_1_5073 or NZ_CP083761_1_5091 or NZ_CP083761_1_5143 or NZ_CP083761_1_5144 or NZ_CP083761_1_5145 or NZ_CP083761_1_84

Genes: NZ_CP083761_1_133, NZ_CP083761_1_4597, NZ_CP083761_1_4716, NZ_CP083761_1_5073, NZ_CP083761_1_84, NZ_CP083761_1_2742, NZ_CP083761_1_4650, NZ_CP083761_1_5091, NZ_CP083761_1_5143, NZ_CP083761_1_5144, NZ_CP083761_1_5145